Arginine and proline metabolism in Enterococcus faecalis B4267
Subsystem of AGORA2 Enterococcus faecalis B4267, a genome-scale metabolic model of Enterococcus faecalis B4267, version 2.01. It holds 14 reactions and 19 genes.

1. 5-deoxyadenosine nuclosidase (5DOAN)
   5-Deoxyadenosine + H2O -> 5-deoxyribose + Adenine  (cytosol)

2. Adenosylmethionine Decarboxylase (ADMDC), EC 4.1.1.50
   S-Adenosyl-L-methionine + H+ -> S-Adenosylmethioninamine + CO2  (cytosol)
   Rhea 15984; KEGG R00178; MetaNetX MNXR95455

3. Agmantine deiminase (AGMD), EC 3.5.3.12
   agmatinium(2+) + H2O -> N-Carbamoylputrescine + Ammonium  (cytosol)
   Genes: SQE_RS07050
   MetaNetX MNXR81576

4. Arginine deiminase (ARGDA), EC 3.5.3.6
   L-arginine + H2O -> L-citrulline + Ammonium  (cytosol)
   Genes: SQE_RS04715
   MetaNetX MNXR81722

5. Carbamate kinase (CBMKr), EC 2.7.2.2
   ATP + CO2 + Ammonium <-> ADP + Carbamoyl phosphate + 2 H+  (cytosol)
   Genes: SQE_RS07055 or SQE_RS20160 or SQE_RS15490 or SQE_RS04725
   MetaNetX MNXR81878

6. L-Erythro-4-Hydroxyglutamate:2-Oxoglutarate Aminotransferase (EHGLAT), EC 2.6.1.1
   2-Oxoglutarate + erythro-4-hydroxy-L-glutamate(1-) -> 4-hydroxy-2-oxoglutarate(2-) + L-glutamate  (cytosol)
   Genes: SQE_RS04780 or SQE_RS07765 or SQE_RS14705
   MetaNetX MNXR33771

7. 2-dehydro-3-deoxy-phosphogluconate aldolase (DDPGA), EC 4.1.2.14
   4-hydroxy-2-oxoglutarate(2-) <-> glyoxylate + Pyruvate  (cytosol)
   Genes: (SQE_RS14445 or SQE_RS20335 or SQE_RS18560) and (SQE_RS14445 or SQE_RS20335 or SQE_RS18560)
   MetaNetX MNXR1487

8. glutamate 5-kinase (GLU5K), EC 2.7.2.11
   ATP + L-glutamate -> ADP + L-Glutamate 5-phosphate  (cytosol)
   Genes: 1157404.3.81.peg
   MetaNetX MNXR32778

9. Glutamate-5-semialdehyde dehydrogenase, reversible (G5SDr), EC 1.2.1.41
   L-Glutamate 5-phosphate + H+ + NADPH <-> L-Glutamate 5-semialdehyde + NADP+ + phosphate  (cytosol)
   Genes: 1157404.3.80.peg
   MetaNetX MNXR2454

10. ornithine transacetylase (ORNTAC), EC 2.3.1.35
   N(2)-acetyl-L-ornithine + L-glutamate <-> N-acetyl-L-glutamate(2-) + Ornithine  (cytosol)
   Genes: 1157404.3.2465_17.peg or 1157404.3.3102_17.peg
   MetaNetX MNXR32051

11. ornithine transaminase (ORNTA), EC 2.6.1.13
   2-Oxoglutarate + Ornithine -> L-Glutamate 5-semialdehyde + L-glutamate  (cytosol)
   MetaNetX MNXR32050

12. methylthioadenosine nucleosidase (MTAN), EC 3.2.2.16
   5-Methylthioadenosine + H2O -> 5-Methylthio-D-ribose + Adenine  (cytosol)
   Genes: SQE_RS16040 and SQE_RS16040
   MetaNetX MNXR3638

13. L-ProlineNADP+ 5-oxidoreductase (P5CRyr), EC 1.5.1.2
   NADP+ + L-proline <-> 1-Pyrroline-5-carboxylate + 2 H+ + NADPH  (cytosol)
   Genes: SQE_RS14935 or SQE_RS08105
   MetaNetX MNXR7299

14. L-ProlineNAD+ 5-Oxidoreductase (PRO1x), EC 1.5.1.2, 1.5.99.8
   NAD+ + L-proline -> 1-Pyrroline-5-carboxylate + 2 H+ + NADH  (cytosol)
   Genes: SQE_RS14935 or SQE_RS08105
   Rhea 14108; KEGG R01248; MetaNetX MNXR102303

Genes: SQE_RS07050, SQE_RS04715, SQE_RS07055, SQE_RS20160, SQE_RS15490, SQE_RS04725, SQE_RS14445, SQE_RS20335, SQE_RS18560, SQE_RS04780, SQE_RS07765, SQE_RS14705, 1157404.3.80.peg, 1157404.3.81.peg, SQE_RS16040, 1157404.3.2465_17.peg, 1157404.3.3102_17.peg, SQE_RS14935, SQE_RS08105